A KEGG organism pathway
Organism: Listeria monocytogenes ATCC 19117 (serotype 4d) (Prokaryotes > Bacteria > Bacilli > Listeria)
Projected from a reference pathway through KEGG orthologs, so not all of it need apply to this organism.

## Genes
- nth (LMOATCC19117_1912): endonuclease III [K10773; EC 3.2.2.-, 4.2.99.18]
- ung-1 (LMOATCC19117_0408): uracil-DNA glycosylase [K03648; EC 3.2.2.27]
- ung-2 (LMOATCC19117_1226): uracil-DNA glycosylase [K03648; EC 3.2.2.27]
- mutY (LMOATCC19117_1704): A/G-specific adenine glycosylase [K03575; EC 3.2.2.31]
- LMOATCC19117_0950: 3-methyladenine DNA glycosylase, putative [K03652; EC 3.2.2.21]
- mutM (LMOATCC19117_1575): formamidopyrimidine-DNA glycosylase [K10563; EC 3.2.2.23, 4.2.99.18]
- tag (LMOATCC19117_1651): DNA-3-methyladenine glycosylase I [K01246; EC 3.2.2.20]
- exoA (LMOATCC19117_1797): exodeoxyribonuclease [K01142; EC 3.1.11.2]
- nfo (LMOATCC19117_1458): apurinic endonuclease IV [K01151; EC 3.1.21.2]
- polA (LMOATCC19117_1576): DNA polymerase I [K02335; EC 2.7.7.7]
- recJ (LMOATCC19117_1534): single-stranded-DNA-specific exonuclease [K07462; EC 3.1.-.-]
- ligA (LMOATCC19117_1773): DNA ligase, NAD-dependent [K01972; EC 6.5.1.2]

This pathway is Base excision repair - Listeria monocytogenes ATCC 19117 (serotype 4d).
KEGG pathway lmoa03410
Class: Genetic Information Processing > Replication and repair
